A KEGG organism pathway
Organism: Shigella flexneri 301 (serotype 2a) (Prokaryotes > Bacteria > Enterobacteria > Shigella) (part 4 of 9)
Projected from a reference pathway through KEGG orthologs, so not all of it need apply to this organism.

Reaction sequence 35
Step 4: 4-(L-gamma-Glutamylamino)butanoate <=> 4-Aminobutanoate. 4-(L-gamma-Glutamylamino)butanoate + H2O <=> 4-Aminobutanoate + L-Glutamate (R07419, EC 3.5.1.94). Catalysed by gamma-glutamyl-gamma-aminobutyrate hydrolase: puuD (SF1303).

Reaction sequence 36
Step 1: D-Glucuronate <=> D-Fructuronate (R01482, EC 5.3.1.12). Catalysed by glucuronate isomerase: uxaC (SF3132).
Step 2: D-Fructuronate <=> D-Mannonate. D-Mannonate + NAD+ <=> D-Fructuronate + NADH + H+ (R02454, EC 1.1.1.57). Catalysed by fructuronate reductase: ydfI (SF1553), uxuB (SF4197).
Step 3: D-Mannonate <=> 2-Dehydro-3-deoxy-D-gluconate. D-Mannonate <=> 2-Dehydro-3-deoxy-D-gluconate + H2O (R05606, EC 4.2.1.8). Catalysed by mannonate dehydratase: uxuA (SF4198); mannonate dehydratase: rspA (SF1591), SF4039.
Step 4: 2-Dehydro-3-deoxy-D-gluconate <=> 2-Dehydro-3-deoxy-6-phospho-D-gluconate. ATP + 2-Dehydro-3-deoxy-D-gluconate <=> ADP + 2-Dehydro-3-deoxy-6-phospho-D-gluconate (R01541, EC 2.7.1.45). Catalysed by 2-dehydro-3-deoxygluconokinase: kdgK (SF3557).
Step 5: 2-Dehydro-3-deoxy-6-phospho-D-gluconate <=> Pyruvate + D-Glyceraldehyde 3-phosphate. 2-Dehydro-3-deoxy-6-phospho-D-gluconate <=> D-Glyceraldehyde 3-phosphate + Pyruvate (R05605, EC 4.1.2.14). Catalysed by 2-dehydro-3-deoxyphosphogluconate aldolase / (4S)-4-hydroxy-2-oxoglutarate aldolase: eda (SF1860).

Reaction sequence 37
Step 1: Sedoheptulose 7-phosphate <=> D-glycero-beta-D-manno-Heptose 7-phosphate (R05645, EC 5.3.1.28). Catalysed by D-sedoheptulose 7-phosphate isomerase: gmhA (SF0272).
Step 2: D-glycero-beta-D-manno-Heptose 7-phosphate <=> D-glycero-beta-D-manno-Heptose 1,7-bisphosphate. ATP + D-glycero-beta-D-manno-Heptose 7-phosphate <=> ADP + D-glycero-beta-D-manno-Heptose 1,7-bisphosphate (R05646, EC 2.7.1.167). Catalysed by D-beta-D-heptose 7-phosphate kinase / D-beta-D-heptose 1-phosphate adenosyltransferase: SF3093.
Step 3: D-glycero-beta-D-manno-Heptose 1,7-bisphosphate <=> D-glycero-beta-D-manno-Heptose 1-phosphate. D-glycero-beta-D-manno-Heptose 1,7-bisphosphate + H2O <=> D-glycero-beta-D-manno-Heptose 1-phosphate + Orthophosphate (R05647, EC 3.1.3.82). Catalysed by D-glycero-D-manno-heptose 1,7-bisphosphate phosphatase: yaeD (SF0191).
Step 4: D-glycero-beta-D-manno-Heptose 1-phosphate <=> ADP-D-glycero-beta-D-manno-heptose. ATP + D-glycero-beta-D-manno-Heptose 1-phosphate <=> Diphosphate + ADP-D-glycero-beta-D-manno-heptose (R05644, EC 2.7.7.70). Catalysed by D-beta-D-heptose 7-phosphate kinase / D-beta-D-heptose 1-phosphate adenosyltransferase: SF3093.
Step 5: ADP-D-glycero-beta-D-manno-heptose <=> ADP-L-glycero-beta-D-manno-heptose (R05176, EC 5.1.3.20). Catalysed by ADP-L-glycero-D-manno-heptose 6-epimerase: rfaD (SF3659).

Reaction sequence 38
Step 1: L-Valine <=> 3-Methyl-2-oxobutanoic acid. Reaction R01214 (ilvE), as in step 5 of reaction sequence 7.
Step 2: 3-Methyl-2-oxobutanoic acid <=> 2-Dehydropantoate. 5,10-Methylenetetrahydrofolate + 3-Methyl-2-oxobutanoic acid + H2O <=> Tetrahydrofolate + 2-Dehydropantoate (R01226, EC 2.1.2.11). Catalysed by 3-methyl-2-oxobutanoate hydroxymethyltransferase: panB (SF0131).
Step 3: 2-Dehydropantoate <=> (R)-Pantoate. (R)-Pantoate + NADP+ <=> 2-Dehydropantoate + NADPH + H+ (R02472, EC 1.1.1.169). Catalysed by 2-dehydropantoate 2-reductase: apbA (SF0362).
Step 4: New starting compound: L-Aspartate <=> beta-Alanine. L-Aspartate <=> beta-Alanine + CO2 (R00489, EC 4.1.1.11, 4.1.1.15). Catalysed by aspartate 1-decarboxylase: panD (SF0128); glutamate decarboxylase: gadB (SF1734), SF2498, gadA (SF3594).
Step 5: (R)-Pantoate + beta-Alanine <=> Pantothenate. ATP + (R)-Pantoate + beta-Alanine <=> AMP + Diphosphate + Pantothenate (R02473, EC 6.3.2.1). Catalysed by pantoate--beta-alanine ligase: panC (SF0130).

Reaction sequence 39
Step 1: Pantothenate <=> D-4'-Phosphopantothenate. ATP + Pantothenate <=> ADP + D-4'-Phosphopantothenate (R03018, EC 2.7.1.33). Catalysed by type I pantothenate kinase: coaA (SF4052).
Step 2: D-4'-Phosphopantothenate <=> (R)-4'-Phosphopantothenoyl-L-cysteine. CTP + D-4'-Phosphopantothenate + L-Cysteine <=> CMP + Diphosphate + (R)-4'-Phosphopantothenoyl-L-cysteine (R04231, EC 6.3.2.5). Catalysed by phosphopantothenoylcysteine decarboxylase / phosphopantothenate---cysteine ligase: dfp (SF3678).
Step 3: (R)-4'-Phosphopantothenoyl-L-cysteine <=> Pantetheine 4'-phosphate. (R)-4'-Phosphopantothenoyl-L-cysteine <=> Pantetheine 4'-phosphate + CO2 (R03269, EC 4.1.1.36). Catalysed by phosphopantothenoylcysteine decarboxylase / phosphopantothenate---cysteine ligase: dfp.
Step 4: Pantetheine 4'-phosphate <=> Dephospho-CoA. ATP + Pantetheine 4'-phosphate <=> Diphosphate + Dephospho-CoA (R03035, EC 2.7.7.3). Catalysed by pantetheine-phosphate adenylyltransferase: coaD (SF3673).
Step 5: Dephospho-CoA <=> CoA. ATP + Dephospho-CoA <=> ADP + CoA (R00130, EC 2.7.1.24). Catalysed by dephospho-CoA kinase: coaE (SF0100).

Reaction sequence 40
Step 1: Pimeloyl-[acyl-carrier protein] <=> 8-Amino-7-oxononanoate. Pimeloyl-[acyl-carrier protein] + L-Alanine <=> 8-Amino-7-oxononanoate + Acyl-carrier protein + CO2 (R10124, EC 2.3.1.47). Catalysed by 8-amino-7-oxononanoate synthase: bioF (SF0726).
Step 2: New starting compound: Pimeloyl-CoA <=> 8-Amino-7-oxononanoate. Pimeloyl-CoA + L-Alanine <=> 8-Amino-7-oxononanoate + CoA + CO2 (R03210, EC 2.3.1.47). Catalysed by 8-amino-7-oxononanoate synthase: bioF.
Step 3: 8-Amino-7-oxononanoate <=> 7,8-Diaminononanoate. S-Adenosyl-L-methionine + 8-Amino-7-oxononanoate <=> S-Adenosyl-4-methylthio-2-oxobutanoate + 7,8-Diaminononanoate (R03231, EC 2.6.1.62). Catalysed by adenosylmethionine---8-amino-7-oxononanoate aminotransferase: bioA (SF0725).
Step 4: 7,8-Diaminononanoate <=> Dethiobiotin. ATP + 7,8-Diaminononanoate + CO2 <=> ADP + Orthophosphate + Dethiobiotin (R03182, EC 6.3.3.3). Catalysed by dethiobiotin synthetase: bioD (SF0728), bioD (SF1614).
Step 5: Dethiobiotin <=> Biotin. Dethiobiotin + Sulfur donor + 2 S-Adenosyl-L-methionine + 2 e- + 2 H+ <=> Biotin + 2 L-Methionine + 2 5'-Deoxyadenosine (R01078, EC 2.8.1.6). Catalysed by biotin synthase: bioB (SF0724).

Reaction sequence 41
Step 1: 3,4-Dihydroxyphenylacetate <=> 2-Hydroxy-5-carboxymethylmuconate semialdehyde. 3,4-Dihydroxyphenylacetate + Oxygen <=> 2-Hydroxy-5-carboxymethylmuconate semialdehyde (R03303, EC 1.13.11.15). Catalysed by 3,4-dihydroxyphenylacetate 2,3-dioxygenase: hpaD (SF4382).
Step 2: 2-Hydroxy-5-carboxymethylmuconate semialdehyde <=> 5-Carboxymethyl-2-hydroxymuconate. 2-Hydroxy-5-carboxymethylmuconate semialdehyde + NAD+ + H2O <=> 5-Carboxymethyl-2-hydroxymuconate + NADH + H+ (R04418, EC 1.2.1.60). Catalysed by 5-carboxymethyl-2-hydroxymuconic-semialdehyde dehydrogenase: hpaE (SF4383).
Step 3: 5-Carboxymethyl-2-hydroxymuconate <=> 5-Carboxy-2-oxohept-3-enedioate (R04379, EC 5.3.3.10). Catalysed by 5-carboxymethyl-2-hydroxymuconate isomerase: hpaF (SF4381).
Step 4: 5-Carboxy-2-oxohept-3-enedioate <=> 2-Hydroxyhepta-2,4-dienedioate. 5-Carboxy-2-oxohept-3-enedioate <=> 2-Hydroxyhepta-2,4-dienedioate + CO2 (R04380, EC 4.1.1.68). Catalysed by 5-oxopent-3-ene-1,2,5-tricarboxylate decarboxylase / 2-hydroxyhepta-2,4-diene-1,7-dioate isomerase: hpaG (SF4384).
Step 5: 2-Hydroxyhepta-2,4-dienedioate <=> 2-Oxohept-3-enedioate. 2-Oxohept-3-enedioate <=> 2-Hydroxyhepta-2,4-dienedioate (R04134, EC 5.3.3.-). Catalysed by 5-oxopent-3-ene-1,2,5-tricarboxylate decarboxylase / 2-hydroxyhepta-2,4-diene-1,7-dioate isomerase: hpaG.

Reaction sequence 42
Step 1: Ascorbate <=> L-Ascorbate 6-phosphate. Protein N(pi)-phospho-L-histidine + Ascorbate <=> Protein histidine + L-Ascorbate 6-phosphate (R07671, EC 2.7.1.194). Catalysed by ascorbate PTS system EIIA or EIIAB component: ptxA (SF4350); ascorbate PTS system EIIB component: sgaB (SF4349); ascorbate PTS system EIIC component: sgaT (SF4348).
Step 2: L-Ascorbate 6-phosphate <=> 3-Dehydro-L-gulonate 6-phosphate. L-Ascorbate 6-phosphate + H2O <=> 3-Dehydro-L-gulonate 6-phosphate (R07677, EC 3.1.1.-). Catalysed by L-ascorbate 6-phosphate lactonase: yjfR (SF4347).
Step 3: 3-Dehydro-L-gulonate 6-phosphate <=> L-Xylulose 5-phosphate. 3-Dehydro-L-gulonate 6-phosphate + H+ <=> L-Xylulose 5-phosphate + CO2 (R07125, EC 4.1.1.85). Catalysed by 3-dehydro-L-gulonate-6-phosphate decarboxylase: ulaD (SF4351).
Step 4: L-Xylulose 5-phosphate <=> L-Ribulose 5-phosphate. L-Ribulose 5-phosphate <=> L-Xylulose 5-phosphate (R03244, EC 5.1.3.22). Catalysed by L-ribulose-5-phosphate 3-epimerase: sgaU (SF4352).
Step 5: L-Ribulose 5-phosphate <=> D-Xylulose 5-phosphate (R05850, EC 5.1.3.4). Catalysed by L-ribulose-5-phosphate 4-epimerase: araD (SF0056), sgaE (SF4353).

Reaction sequence 43
Step 1: Nitrate <=> Nitrite. Nitrite + Acceptor + H2O <=> Nitrate + Reduced acceptor (R00798, EC 1.7.99.-). Catalysed by nitrate reductase / nitrite oxidoreductase, alpha subunit: narG (SF1227); nitrate reductase / nitrite oxidoreductase, beta subunit: narH (SF1228), SF1762; nitrate reductase gamma subunit: narI (SF1230); nitrate reductase (cytochrome): napA (SF2290); nitrate reductase (cytochrome), electron transfer subunit: napB (SF2287). Alternatively: Nitrate + Hydroquinone <=> Nitrite + Quinone + H2O (R09497, EC 1.7.5.1). Catalysed by nitrate reductase / nitrite oxidoreductase, alpha subunit: narG; nitrate reductase / nitrite oxidoreductase, beta subunit: narH, SF1762; nitrate reductase gamma subunit: narI. Alternatively: 2 Ferrocytochrome + Nitrate <=> 2 Ferricytochrome + Nitrite + H2O (R03071, EC 1.9.6.1). Catalysed by nitrate reductase (cytochrome): napA.
Step 2: Nitrite <=> Ammonia. Ammonia + 3 NAD+ + 2 H2O <=> Nitrite + 3 NADH + 3 H+ (R00787, EC 1.7.1.15). Catalysed by nitrite reductase (NADH) large subunit: nirB (SF3384); nitrite reductase (NADH) small subunit: nirD (SF3385). Alternatively: Ammonia + 2 H2O + 6 Ferricytochrome c <=> Nitrite + 6 Ferrocytochrome c + 6 H+ (R05712, EC 1.7.2.2). Catalysed by nitrite reductase (cytochrome c-552): nrfA (SF4130).

Reaction sequence 44
Step 1: D-Galacturonate <=> D-Tagaturonate (R01983, EC 5.3.1.12). Catalysed by glucuronate isomerase: uxaC.
Step 2: D-Tagaturonate <=> D-Altronate. D-Altronate + NAD+ <=> D-Tagaturonate + NADH + H+ (R02555, EC 1.1.1.58). Catalysed by tagaturonate reductase: uxaB (SF1572).
Step 3: D-Altronate <=> 2-Dehydro-3-deoxy-D-gluconate. D-Altronate <=> 2-Dehydro-3-deoxy-D-gluconate + H2O (R01540, EC 4.2.1.7). Catalysed by altronate hydrolase: uxaA (SF3131).
Step 4: 2-Dehydro-3-deoxy-D-gluconate <=> 2-Dehydro-3-deoxy-6-phospho-D-gluconate. Reaction R01541 (kdgK), as in step 4 of reaction sequence 36.
Step 5: 2-Dehydro-3-deoxy-6-phospho-D-gluconate <=> Pyruvate + D-Glyceraldehyde 3-phosphate. Reaction R05605 (eda), as in step 5 of reaction sequence 36.

Reaction sequence 45
Step 1: GTP <=> (8S)-3',8-Cyclo-7,8-dihydroguanosine 5'-triphosphate. GTP + S-Adenosyl-L-methionine + Reduced acceptor <=> (8S)-3',8-Cyclo-7,8-dihydroguanosine 5'-triphosphate + 5'-Deoxyadenosine + L-Methionine + Acceptor (R09394, EC 4.1.99.22). Catalysed by GTP 3',8-cyclase: moaA (SF0731).
Step 2: (8S)-3',8-Cyclo-7,8-dihydroguanosine 5'-triphosphate <=> Precursor Z. (8S)-3',8-Cyclo-7,8-dihydroguanosine 5'-triphosphate + H2O <=> Precursor Z + Diphosphate (R11372, EC 4.6.1.17). Catalysed by cyclic pyranopterin monophosphate synthase: moaC (SF0733).
Step 3: Precursor Z <=> Molybdopterin. Precursor Z + 2 Thiocarboxy-[sulfur-carrier protein] <=> Molybdopterin + 2 Sulfur-carrier protein (R09395, EC 2.8.1.12). Catalysed by molybdopterin synthase catalytic subunit: moaE (SF0735).
Step 4: Molybdopterin <=> Adenylated molybdopterin. ATP + Molybdopterin <=> Diphosphate + Adenylated molybdopterin (R09726, EC 2.7.7.75). Catalysed by molybdopterin adenylyltransferase: moaB (SF0732); molybdopterin adenylyltransferase: mogA (SF0010).
Step 5: Adenylated molybdopterin <=> Molybdoenzyme molybdenum cofactor. Adenylated molybdopterin + Molybdate <=> Molybdoenzyme molybdenum cofactor + AMP + H2O (R09735, EC 2.10.1.1). Catalysed by molybdopterin molybdotransferase: moeA (SF0777).

Reaction sequence 46
Step 1: Uracil <=> (Z)-3-Ureidoacrylate peracid. Uracil + Reduced FMN + Oxygen <=> (Z)-3-Ureidoacrylate peracid + FMN (R09936, EC 1.14.99.46). Catalysed by pyrimidine oxygenase: SF1015; flavin reductase: SF1010.
Step 2: (Z)-3-Ureidoacrylate peracid <=> (Z)-3-Peroxyaminoacrylate. (Z)-3-Ureidoacrylate peracid + H2O <=> (Z)-3-Peroxyaminoacrylate + Carbamate (R09947, EC 3.5.1.110). Catalysed by ureidoacrylate peracid hydrolase: SF1014.
Step 3: (Z)-3-Peroxyaminoacrylate <=> Aminoacrylate (R09982). Catalysed by aminoacrylate peracid reductase: SF1013.
Step 4: Aminoacrylate <=> 3-Oxopropanoate. Aminoacrylate + H2O <=> 3-Oxopropanoate + Ammonia (R09983, EC 3.5.1.-). Catalysed by aminoacrylate hydrolase: SF1012.
Step 5: 3-Oxopropanoate <=> 3-Hydroxypropanoate. 3-Hydroxypropanoate + NADP+ <=> 3-Oxopropanoate + NADPH + H+ (R09289, EC 1.1.1.-). Catalysed by 3-hydroxypropanoate dehydrogenase: SF1011; 3-hydroxy acid dehydrogenase / malonic semialdehyde reductase: ydfG (SF1556).

Reaction sequence 47
Step 1: IMP <=> N6-(1,2-Dicarboxyethyl)-AMP. GTP + IMP + L-Aspartate <=> GDP + Orthophosphate + N6-(1,2-Dicarboxyethyl)-AMP (R01135, EC 6.3.4.4). Catalysed by adenylosuccinate synthase: purA (SF4332).
Step 2: N6-(1,2-Dicarboxyethyl)-AMP <=> AMP. N6-(1,2-Dicarboxyethyl)-AMP <=> Fumarate + AMP (R01083, EC 4.3.2.2). Catalysed by adenylosuccinate lyase: purB.
Step 3: AMP <=> ADP. ATP + AMP <=> 2 ADP (R00127, EC 2.7.4.3). Catalysed by adenylate kinase: adk (SF0419).
Step 4: ADP <=> ATP. ATP + NDP <=> ADP + Nucleoside triphosphate (R00331, EC 2.7.4.6). Catalysed by nucleoside-diphosphate kinase: ndk.

Reaction sequence 48
Step 1: L-Arginine <=> Agmatine. L-Arginine <=> Agmatine + CO2 (R00566, EC 4.1.1.19). Catalysed by arginine decarboxylase: adiA (SF4106); arginine decarboxylase: speA (SF2931).
Step 2: Agmatine <=> Putrescine. Agmatine + H2O <=> Putrescine + Urea (R01157, EC 3.5.3.11). Catalysed by agmatinase: speB (SF2927).
Step 3: New starting compound: S-Adenosyl-L-methionine <=> S-Adenosylmethioninamine. S-Adenosyl-L-methionine + H+ <=> S-Adenosylmethioninamine + CO2 (R00178, EC 4.1.1.50). Catalysed by S-adenosylmethionine decarboxylase: speD (SF0117).
Step 4: S-Adenosylmethioninamine + Putrescine <=> Spermidine. S-Adenosylmethioninamine + Putrescine <=> 5'-Methylthioadenosine + Spermidine (R01920, EC 2.5.1.16). Catalysed by spermidine synthase: speE (SF0118).

Reaction sequence 49
Step 1: D-Ribulose 5-phosphate <=> D-Arabinose 5-phosphate. D-Arabinose 5-phosphate <=> D-Ribulose 5-phosphate (R01530, EC 5.3.1.13). Catalysed by arabinose-5-phosphate isomerase: yrbH (SF3237).
Step 2: D-Arabinose 5-phosphate <=> 3-Deoxy-D-manno-octulosonate 8-phosphate. 3-Deoxy-D-manno-octulosonate 8-phosphate + Orthophosphate <=> Phosphoenolpyruvate + D-Arabinose 5-phosphate + H2O (R03254, EC 2.5.1.55). Catalysed by 2-dehydro-3-deoxyphosphooctonate aldolase (KDO 8-P synthase): kdsA (SF1218).
Step 3: 3-Deoxy-D-manno-octulosonate 8-phosphate <=> 3-Deoxy-D-manno-octulosonate. 3-Deoxy-D-manno-octulosonate 8-phosphate + H2O <=> 3-Deoxy-D-manno-octulosonate + Orthophosphate (R03350, EC 3.1.3.45). Catalysed by 3-deoxy-D-manno-octulosonate 8-phosphate phosphatase (KDO 8-P phosphatase): yrbI (SF3238).
Step 4: 3-Deoxy-D-manno-octulosonate <=> CMP-3-deoxy-D-manno-octulosonate. CTP + 3-Deoxy-D-manno-octulosonate <=> Diphosphate + CMP-3-deoxy-D-manno-octulosonate (R03351, EC 2.7.7.38). Catalysed by 3-deoxy-manno-octulosonate cytidylyltransferase (CMP-KDO synthetase): kdsB (SF0914).

Reaction sequence 50
Step 1: Sulfate <=> Adenylyl sulfate. ATP + Sulfate <=> Diphosphate + Adenylyl sulfate (R00529, EC 2.7.7.4). Catalysed by sulfate adenylyltransferase subunit 1: cysN (SF2774); sulfate adenylyltransferase subunit 2: cysD (SF2775).
Step 2: Adenylyl sulfate <=> 3'-Phosphoadenylyl sulfate. ATP + Adenylyl sulfate <=> ADP + 3'-Phosphoadenylyl sulfate (R00509, EC 2.7.1.25). Catalysed by adenylylsulfate kinase: cysC (SF2773).
Step 3: 3'-Phosphoadenylyl sulfate <=> Sulfite. Thioredoxin + 3'-Phosphoadenylyl sulfate <=> Thioredoxin disulfide + Sulfite + Adenosine 3',5'-bisphosphate (R02021, EC 1.8.4.8). Catalysed by phosphoadenosine phosphosulfate reductase: cysH (SF2778).
Step 4: Sulfite <=> Hydrogen sulfide. Hydrogen sulfide + 3 NADP+ + 3 H2O <=> Sulfite + 3 NADPH + 3 H+ (R00858, EC 1.8.1.2). Catalysed by sulfite reductase (NADPH) flavoprotein alpha-component: cysJ (SF2780); sulfite reductase (NADPH) hemoprotein beta-component: cysI (SF2779).

Reaction sequence 51
Step 1: Glycine + Lipoylprotein <=> [Protein]-S8-aminomethyldihydrolipoyllysine + CO2 (R03425, EC 1.4.4.2). Catalysed by glycine cleavage system P protein (glycine dehydrogenase): gcvP (SF2889).
Step 2: [Protein]-S8-aminomethyldihydrolipoyllysine + Tetrahydrofolate <=> Dihydrolipoylprotein + 5,10-Methylenetetrahydrofolate + Ammonia (R04125, EC 2.1.2.10). Catalysed by glycine cleavage system T protein (aminomethyltransferase): gcvT (SF2891).
Step 3: Dihydrolipoylprotein <=> Lipoylprotein. Dihydrolipoylprotein + NAD+ <=> Lipoylprotein + NADH + H+ (R03815, EC 1.8.1.4). Catalysed by dihydrolipoyl dehydrogenase: lpdA.
Step 4: From the substrate of step 2: Glycine + Tetrahydrofolate <=> Ammonia + 5,10-Methylenetetrahydrofolate. Glycine + Tetrahydrofolate + NAD+ <=> 5,10-Methylenetetrahydrofolate + Ammonia + CO2 + NADH + H+ (R01221, EC 1.4.1.27). Catalysed by glycine cleavage system P protein (glycine dehydrogenase): gcvP; dihydrolipoyl dehydrogenase: lpdA; glycine cleavage system T protein (aminomethyltransferase): gcvT; glycine cleavage system H protein: gcvH (SF2890).

Reaction sequence 52
Step 1: D-Galactose <=> alpha-D-Galactose (R10619, EC 5.1.3.3). Catalysed by aldose 1-epimerase: galM (SF0548), yihR (SF3951).
Step 2: alpha-D-Galactose <=> alpha-D-Galactose 1-phosphate. ATP + alpha-D-Galactose <=> ADP + alpha-D-Galactose 1-phosphate (R01092, EC 2.7.1.6). Catalysed by galactokinase: galK (SF0547).
Step 3: alpha-D-Galactose 1-phosphate + UDP-glucose <=> UDP-alpha-D-galactose + D-Glucose 1-phosphate. UDP-glucose + alpha-D-Galactose 1-phosphate <=> D-Glucose 1-phosphate + UDP-alpha-D-galactose (R00955, EC 2.7.7.12). Catalysed by UDPglucose--hexose-1-phosphate uridylyltransferase: galT (SF0546).
Step 4: UDP-alpha-D-galactose <=> UDP-glucose. UDP-glucose <=> UDP-alpha-D-galactose (R00291, EC 5.1.3.2). Catalysed by UDP-glucose 4-epimerase: galE (SF0545).

Reaction sequence 53
Step 1: 3-Methyl-2-oxobutanoic acid + Acetyl-CoA <=> alpha-Isopropylmalate. alpha-Isopropylmalate + CoA <=> Acetyl-CoA + 3-Methyl-2-oxobutanoic acid + H2O (R01213, EC 2.3.3.13). Catalysed by 2-isopropylmalate synthase: leuA (SF0069).
Step 2: alpha-Isopropylmalate => (2R,3S)-3-Isopropylmalate. alpha-Isopropylmalate <=> 2-Isopropylmaleate + H2O (R03968, EC 4.2.1.33). Catalysed by 3-isopropylmalate/(R)-2-methylmalate dehydratase large subunit: leuC (SF0067); 3-isopropylmalate/(R)-2-methylmalate dehydratase small subunit: leuD (SF0066). Then: (2R,3S)-3-Isopropylmalate <=> 2-Isopropylmaleate + H2O (R04001, EC 4.2.1.33). Catalysed by 3-isopropylmalate/(R)-2-methylmalate dehydratase large subunit: leuC; 3-isopropylmalate/(R)-2-methylmalate dehydratase small subunit: leuD.
Step 3: (2R,3S)-3-Isopropylmalate <=> 4-Methyl-2-oxopentanoate. (2R,3S)-3-Isopropylmalate + NAD+ <=> (2S)-2-Isopropyl-3-oxosuccinate + NADH + H+ (R04426, EC 1.1.1.85). Catalysed by 3-isopropylmalate dehydrogenase: leuB (SF0068). Then: 4-Methyl-2-oxopentanoate + CO2 <=> (2S)-2-Isopropyl-3-oxosuccinate (R01652). Non-enzymatic.

Reaction sequence 54 (genes listed for only part of it)
Step 1: Acetyl-CoA <=> Malonyl-CoA. ATP + Acetyl-CoA + HCO3- <=> ADP + Orthophosphate + Malonyl-CoA (R00742, EC 6.4.1.2). Catalysed by acetyl-CoA carboxylase, biotin carboxylase subunit: accC (SF3294); acetyl-CoA carboxylase carboxyl transferase subunit alpha: accA (SF0175); acetyl-CoA carboxylase carboxyl transferase subunit beta: accD (SF2392); acetyl-CoA carboxylase biotin carboxyl carrier protein: accB (SF3293).
Step 2: Malonyl-CoA <=> Malonyl-[acyl-carrier protein]. Malonyl-CoA + Acyl-carrier protein <=> CoA + Malonyl-[acyl-carrier protein] (R01626, EC 2.3.1.39). Catalysed by [acyl-carrier-protein] S-malonyltransferase: fabD (SF1096).
Step 3: From the substrate of step 1: Acetyl-CoA <=> Acetyl-[acyl-carrier protein]. Reaction R01624. No gene is listed for this step.
Step 4: Acetyl-[acyl-carrier protein] + Malonyl-[acyl-carrier protein] <=> Acetoacetyl-[acp]. Reaction R04355 (fabB, fabF), as in step 1 of reaction sequence 1.
* Alternative to steps 3-4: Acetyl-CoA + Malonyl-[acyl-carrier protein] <=> Acetoacetyl-[acp]. Acetyl-CoA + Malonyl-[acyl-carrier protein] <=> Acetoacetyl-[acp] + CoA + CO2 (R10707, EC 2.3.1.180). Catalysed by 3-oxoacyl-[acyl-carrier-protein] synthase III: fabH (SF1095).

Reaction sequence 55
Step 1: Pyruvate + Thiamin diphosphate => 2-(alpha-Hydroxyethyl)thiamine diphosphate. Pyruvate + Thiamin diphosphate <=> 2-(alpha-Hydroxyethyl)thiamine diphosphate + CO2 (R00014, EC 1.2.4.1, 2.2.1.6). Catalysed by pyruvate dehydrogenase E1 component: aceE (SF0111); acetolactate synthase I/II/III large subunit: ilvI, ilvB, ilvG; acetolactate synthase I/III small subunit: ilvH, ilvN; acetolactate synthase II small subunit: ilvM.
Step 2: 2-(alpha-Hydroxyethyl)thiamine diphosphate + Enzyme N6-(lipoyl)lysine <=> [Dihydrolipoyllysine-residue acetyltransferase] S-acetyldihydrolipoyllysine + Thiamin diphosphate (R03270, EC 1.2.4.1). Catalysed by pyruvate dehydrogenase E1 component: aceE.
Step 3: [Dihydrolipoyllysine-residue acetyltransferase] S-acetyldihydrolipoyllysine => Acetyl-CoA + Enzyme N6-(dihydrolipoyl)lysine. Acetyl-CoA + Enzyme N6-(dihydrolipoyl)lysine <=> CoA + [Dihydrolipoyllysine-residue acetyltransferase] S-acetyldihydrolipoyllysine (R02569, EC 2.3.1.12). Catalysed by pyruvate dehydrogenase E2 component (dihydrolipoyllysine-residue acetyltransferase): aceF (SF0112).
* Alternative to steps 1-3: Pyruvate <=> Acetyl-CoA. Pyruvate + CoA + NAD+ <=> Acetyl-CoA + CO2 + NADH + H+ (R00209, EC 1.2.1.104). Catalysed by pyruvate dehydrogenase E1 component: aceE; dihydrolipoyl dehydrogenase: lpdA; pyruvate dehydrogenase E2 component (dihydrolipoyllysine-residue acetyltransferase): aceF. Alternatively: 2 Reduced ferredoxin + Acetyl-CoA + CO2 + 2 H+ <=> 2 Oxidized ferredoxin + Pyruvate + CoA (R01196, EC 1.2.7.1). Catalysed by pyruvate-ferredoxin/flavodoxin oxidoreductase: ydbK (SF1822). Alternatively: Pyruvate + CoA + Oxidized flavodoxin <=> Acetyl-CoA + CO2 + Reduced flavodoxin (R10866, EC 1.2.8.1). Catalysed by pyruvate-ferredoxin/flavodoxin oxidoreductase: ydbK.
Step 4: Enzyme N6-(dihydrolipoyl)lysine <=> Enzyme N6-(lipoyl)lysine. Reaction R07618 (lpdA), as in step 6 of reaction sequence 6.

Reaction sequence 56
Step 1: D-Glucose 1-phosphate <=> dTDP-glucose. dTTP + D-Glucose 1-phosphate <=> Diphosphate + dTDP-glucose (R02328, EC 2.7.7.24). Catalysed by glucose-1-phosphate thymidylyltransferase: rfbA (SF2102), rffH (SF3863).
Step 2: dTDP-glucose <=> dTDP-4-oxo-6-deoxy-D-glucose. dTDP-glucose <=> dTDP-4-oxo-6-deoxy-D-glucose + H2O (R06513, EC 4.2.1.46). Catalysed by dTDP-glucose 4,6-dehydratase: rfbB (SF2104), rffG (SF3862).
Step 3: dTDP-4-oxo-6-deoxy-D-glucose <=> dTDP-4-dehydro-beta-L-rhamnose (R06514, EC 5.1.3.13). Catalysed by dTDP-4-dehydrorhamnose 3,5-epimerase: rfbC (SF2101).
Step 4: dTDP-4-dehydro-beta-L-rhamnose <=> dTDP-L-rhamnose. dTDP-L-rhamnose + NADP+ <=> dTDP-4-dehydro-beta-L-rhamnose + NADPH + H+ (R02777, EC 1.1.1.133). Catalysed by dTDP-4-dehydrorhamnose reductase: rfbD (SF2103).

Reaction sequence 57 (genes listed for only part of it)
Step 1: D-Glucose 1-phosphate <=> UDP-glucose. UTP + D-Glucose 1-phosphate <=> Diphosphate + UDP-glucose (R00289, EC 2.7.7.9). Catalysed by UTP--glucose-1-phosphate uridylyltransferase: galU (SF1236), galF (SF2105).
Step 2: UDP-glucose <=> Amylose. Reaction R00292. No gene is listed for this step.
Step 3: From the substrate of step 1: D-Glucose 1-phosphate <=> ADP-glucose. ATP + D-Glucose 1-phosphate <=> Diphosphate + ADP-glucose (R00948, EC 2.7.7.27). Catalysed by glucose-1-phosphate adenylyltransferase: glgC (SF3453).
Step 4: ADP-glucose <=> Amylose. ADP-glucose + Amylose <=> ADP + Amylose (R02421, EC 2.4.1.21). Catalysed by starch synthase: glgA (SF3452).
Step 5: Amylose <=> Starch (R02110, EC 2.4.1.18). Catalysed by 1,4-alpha-glucan branching enzyme: glgB (SF3455).

Reaction sequence 58
Step 1: Octanoyl-[acp] <=> [Lipoyl-carrier protein E2]-N6-octanoyl-L-lysine. Octanoyl-[acp] + Lipoyl-carrier protein E2 <=> [Lipoyl-carrier protein E2]-N6-octanoyl-L-lysine + Acyl-carrier protein (R12427, EC 2.3.1.181). Catalysed by lipoyl(octanoyl) transferase: lipB (SF0651).
Step 2: [Lipoyl-carrier protein E2]-N6-octanoyl-L-lysine <=> Enzyme N6-(dihydrolipoyl)lysine. [Lipoyl-carrier protein E2]-N6-octanoyl-L-lysine + [Fe-S] cluster scaffold protein carrying a [4Fe-4S]2+ cluster + 2 S-Adenosyl-L-methionine + 2 Reduced [2Fe-2S] ferredoxin + 8 H+ <=> Enzyme N6-(dihydrolipoyl)lysine + [Fe-S] cluster scaffold protein + 2 Hydrogen sulfide + 4 Fe2+ + 2 L-Methionine + 2 5'-Deoxyadenosine + 2 Oxidized [2Fe-2S] ferredoxin (R12423, EC 2.8.1.8). Catalysed by lipoyl synthase: lipA (SF0653).
Step 3: From the substrate of step 1: Octanoyl-[acp] <=> [Glycine cleavage system H]-N6-octanoyl-L-lysine. Octanoyl-[acp] + Glycine cleavage system H <=> [Glycine cleavage system H]-N6-octanoyl-L-lysine + Acyl-carrier protein (R12428, EC 2.3.1.181). Catalysed by lipoyl(octanoyl) transferase: lipB.
Step 4: [Glycine cleavage system H]-N6-octanoyl-L-lysine <=> Dihydrolipoylprotein. [Glycine cleavage system H]-N6-octanoyl-L-lysine + [Fe-S] cluster scaffold protein carrying a [4Fe-4S]2+ cluster + 2 S-Adenosyl-L-methionine + 2 Reduced [2Fe-2S] ferredoxin + 8 H+ <=> Dihydrolipoylprotein + [Fe-S] cluster scaffold protein + 2 Hydrogen sulfide + 4 Fe2+ + 2 L-Methionine + 2 5'-Deoxyadenosine + 2 Oxidized [2Fe-2S] ferredoxin (R12424, EC 2.8.1.8). Catalysed by lipoyl synthase: lipA.

Reaction sequence 59
Step 1: L-Lysine <=> N6-Hydroxy-L-lysine. L-Lysine + Oxygen + NADPH + H+ <=> N6-Hydroxy-L-lysine + NADP+ + H2O (R00448, EC 1.14.13.59). Catalysed by lysine N6-hydroxylase: iucD (SF3718).
Step 2: N6-Hydroxy-L-lysine <=> N6-Acetyl-N6-hydroxy-L-lysine. Acetyl-CoA + N6-Hydroxy-L-lysine <=> CoA + N6-Acetyl-N6-hydroxy-L-lysine (R03168, EC 2.3.1.102). Catalysed by acetyl CoA:N6-hydroxylysine acetyl transferase: iucB (SF3716).
Step 3: N6-Acetyl-N6-hydroxy-L-lysine + Citrate <=> N2-Citryl-N6-acetyl-N6-hydroxy-L-lysine. Citrate + N6-Acetyl-N6-hydroxy-L-lysine + ATP <=> N2-Citryl-N6-acetyl-N6-hydroxy-L-lysine + AMP + Diphosphate (R10090, EC 6.3.2.38). Catalysed by N2-citryl-N6-acetyl-N6-hydroxylysine synthase: iucA (SF3715).
Step 4: N2-Citryl-N6-acetyl-N6-hydroxy-L-lysine <=> Aerobactin. N2-Citryl-N6-acetyl-N6-hydroxy-L-lysine + N6-Acetyl-N6-hydroxy-L-lysine + ATP <=> Aerobactin + AMP + Diphosphate (R10091, EC 6.3.2.39). Catalysed by aerobactin synthase: iucC (SF3717).

Reaction sequence 60
Step 1: 5-(2-Hydroxyethyl)-4-methylthiazole <=> 4-Methyl-5-(2-phosphooxyethyl)thiazole. ATP + 5-(2-Hydroxyethyl)-4-methylthiazole <=> ADP + 4-Methyl-5-(2-phosphooxyethyl)thiazole (R04448, EC 2.7.1.50). Catalysed by hydroxyethylthiazole kinase: thiM (SF2166).
Step 2: New starting compound: 4-Amino-5-hydroxymethyl-2-methylpyrimidine <=> 4-Amino-2-methyl-5-(phosphooxymethyl)pyrimidine. ATP + 4-Amino-5-hydroxymethyl-2-methylpyrimidine <=> ADP + 4-Amino-2-methyl-5-(phosphooxymethyl)pyrimidine (R03471, EC 2.7.1.49). Catalysed by hydroxymethylpyrimidine/phosphomethylpyrimidine kinase: thiD (SF2165).
Step 3: 4-Amino-2-methyl-5-(phosphooxymethyl)pyrimidine <=> 4-Amino-5-hydroxymethyl-2-methylpyrimidine diphosphate. ATP + 4-Amino-2-methyl-5-(phosphooxymethyl)pyrimidine <=> ADP + 4-Amino-5-hydroxymethyl-2-methylpyrimidine diphosphate (R04509, EC 2.7.4.7). Catalysed by hydroxymethylpyrimidine/phosphomethylpyrimidine kinase: thiD.
Step 4: 4-Amino-5-hydroxymethyl-2-methylpyrimidine diphosphate + 4-Methyl-5-(2-phosphooxyethyl)thiazole <=> Thiamin monophosphate. 4-Amino-5-hydroxymethyl-2-methylpyrimidine diphosphate + 4-Methyl-5-(2-phosphooxyethyl)thiazole <=> Diphosphate + Thiamin monophosphate (R03223, EC 2.5.1.3). Catalysed by thiamine-phosphate pyrophosphorylase: thiE (SF4065).

Reaction sequence 61
Step 1: D-Glucose 1-phosphate <=> dTDP-glucose. Reaction R02328 (rfbA, rffH), as in step 1 of reaction sequence 56.
Step 2: dTDP-glucose <=> dTDP-4-oxo-6-deoxy-D-glucose. Reaction R06513 (rfbB, rffG), as in step 2 of reaction sequence 56.

The pathway described above: Metabolic pathways - Shigella flexneri 301 (serotype 2a)
KEGG pathway sfl01100
